One subsystem of Path2Models BMID000000140402, a genome-scale metabolic model of Clostridium sticklandii (strain ATCC 12662 / DSM 519 / JCM 1433 / NCIB 10654): 18 reactions and 24 genes.
The model assigns no subsystems; reactions are grouped by the KEGG pathway of their KEGG reaction, so a group may be only a fragment of its pathway. Arrows are two-way because the pipeline did not curate directions.

reaction | equation | compartment | EC | gene rule | PMID
ATP:L-aspartate 4-phosphotransferase | ATP + L-aspartate(1-) <-> 4-phosphonato-L-aspartic acid(2-) + ADP | intracellular | 2.7.2.4 | CLOST_1413 or MetaCyc_GJE9_1464_MONOMER | -
L-Aspartate-4-semialdehyde:NADP+ oxidoreductase (phosphorylating) | H(+) + 4-phosphonato-L-aspartic acid(2-) + NADPH <-> L-aspartate 4-semialdehyde + NADP(+) + phosphate | intracellular | 1.2.1.11 | CLOST_0016 or MetaCyc_GJE9_17_MONOMER | -
L-Homoserine:NAD+ oxidoreductase | H(+) + NADH(2-) + L-aspartate 4-semialdehyde <-> L-homoserine zwitterion + NAD(+) | intracellular | 1.1.1.3 | CLOST_0901 | -
L-homoserine:NADP+ oxidoreductase | H(+) + L-aspartate 4-semialdehyde + NADPH <-> L-homoserine zwitterion + NADP(+) | intracellular | 1.1.1.3 | CLOST_0901 or MetaCyc_GJE9_944_MONOMER | -
2,3,4,5-Tetrahydrodipicolinate:NADP+ oxidoreductase | H(+) + NADPH + (S)-2,3-dihydrodipicolinate <-> (S)-2,3,4,5-tetrahydrodipicolinate(2-) + NADP(+) | intracellular | 1.3.1.26 | CLOST_1294 or CLOST_1829 | -
2,3,4,5-Tetrahydrodipicolinate:NAD+ oxidoreductase | H(+) + NADH(2-) + (S)-2,3-dihydrodipicolinate <-> (S)-2,3,4,5-tetrahydrodipicolinate(2-) + NAD(+) | intracellular | 1.3.1.26 | CLOST_1294 or CLOST_1829 | -
Succinyl-CoA:2,3,4,5-tetrahydropyridine-2,6-dicarboxylate N-succinyltransferase | H2O + (S)-2,3,4,5-tetrahydrodipicolinate(2-) + succinyl-CoA(5-) <-> CoA + L-2-succinylamino-6-oxoheptanedioate(3-) | intracellular | 2.3.1.117 | CLOST_1828 | -
N-Succinyl-L-2,6-diaminoheptanedioate:2-oxoglutarate amino-transferase | L-2-succinylamino-6-oxoheptanedioate(3-) + L-glutamate <-> N-(3-carboxylatopropionyl)-LL-2,6-diaminopimelate(2-) + 2-oxoglutarate | intracellular | 2.6.1.17 | CLOST_0136 | -
R04467 | (S)-2-acetamido-6-oxopimelate(2-) + L-glutamate <-> N-acetyl-LL-2,6-diaminopimelate(1-) + 2-oxoglutarate | intracellular | 2.6.1.- | - | -
N6-Acetyl-LL-2,6-diaminoheptanedioate amidohydrolase | acetate + (2S,6S)-2,6-diaminopimelic acid dizwitterion <-> N-acetyl-LL-2,6-diaminopimelate(1-) + H2O | intracellular | 3.5.1.47 | CLOST_0629 or MetaCyc_GJE9_673_MONOMER | -
Acetyl-CoA:L-2,3,4,5-tetrahydrodipicolinate N2-acetyltransferase | H2O + acetyl-CoA(4-) + (S)-2,3,4,5-tetrahydrodipicolinate(2-) <-> CoA + (S)-2-acetamido-6-oxopimelate(2-) | intracellular | 2.3.1.89 | MetaCyc_GJE9_1885_MONOMER | -
R04336 | H(+) + H2O + (S)-2,3,4,5-tetrahydrodipicolinate(2-) <-> (S)-2-amino-6-oxopimelate | intracellular | 3.5.99.- | - | -
L-aspartate-4-semialdehyde hydro-lyase [adding pyruvate and cyclizing; (2S,4S)-4-hydroxy-2,3,4,5-tetrahydrodipicolinate-forming] | pyruvate + L-aspartate 4-semialdehyde <-> H(+) + H2O + (4S)-4-hydroxy-2,3,4,5-tetrahydro-(2S)-dipicolinate | intracellular | 4.3.3.-, 4.3.3.7 | CLOST_1830 or MetaCyc_GJE9_1887_MONOMER | -
UDP-N-acetylmuramoyl-L-alanyl-D-glutamyl-meso-2,6-diaminoheptanedioate:D-alanyl-D-alanine ligase(ADP-forming) | H(+) + UDP-N-acetylmuramoyl-L-alanyl-D-glutamyl-6-carboxy-L-lysyl-D-alanyl-D-alanine + ADP + phosphate <-> UDP-N-acetylmuramoyl-L-alanyl-D-gamma-glutamyl-meso-2,6-diaminoheptanedioate(4-) + ATP + D-alanyl-D-alanine | intracellular | 6.3.2.10, 6.3.2.15 | CLOST_1899 or MetaCyc_GJE9_1958_MONOMER | -
UDP-N-acetylmuramoyl-L-alanyl-D-glutamate:(L)-meso-2,6-diaminoheptanedioate gamma-ligase (ADP-forming) | H(+) + UDP-N-acetylmuramoyl-L-alanyl-D-gamma-glutamyl-meso-2,6-diaminoheptanedioate(4-) + ADP + phosphate <-> ATP + meso-2,6-diaminopimelic acid dizwitterion + UDP-N-acetylmuramoyl-L-alanyl-D-glutamate(4-) | intracellular | 6.3.2.13 | CLOST_1592 or MetaCyc_GJE9_1644_MONOMER | -
LL-2,6-Diaminoheptanedioate 2-epimerase | (2S,6S)-2,6-diaminopimelic acid dizwitterion <-> meso-2,6-diaminopimelic acid dizwitterion | intracellular | 5.1.1.7 | CLOST_1863 or MetaCyc_GJE9_1921_MONOMER | -
meso-2,6-diaminoheptanedioate carboxy-lyase (L-lysine-forming) | H(+) + meso-2,6-diaminopimelic acid dizwitterion <-> CO(2) + L-lysinium(1+) | intracellular | 4.1.1.20 | CLOST_0434 or MetaCyc_GJE9_447_MONOMER | -
2-Hydroxybutane-1,2,4-tricarboxylate hydro-lyase | H2O + but-1-ene-1,2,4-tricarboxylate <-> (2R)-homocitrate | intracellular | 4.2.1.114, 4.2.1.36, 4.2.1.79 | CLOST_2277 | -

Subsystem: Lysine biosynthesis